Reactions with no subsystem in Saccharomyces cerevisiae S288C (part 86 of 128)
Subsystem of modelSCE_Inulinase (edkerk/pcSecYeastSpecies), a genome-scale metabolic model of Saccharomyces cerevisiae S288C. It holds 21267 reactions and 874 genes.

- YPL221W_M9_misf_G3 → YPL221W_M9_misf_G4 in the endoplasmic reticulum. YPL221W M9 GPImisfoldII, no gene assigned.
- YPL221W_M9_misf_G4 → YPL221W_M9_misf_G5 in the endoplasmic reticulum. YPL221W M9 sec Cue1p Ubc6p Ubc7p Hrd1p Hrd3p Der1p complex, no gene assigned.
- YPL221W_M9_misf_G4 → YPL221W_M9_misf_G5 in the endoplasmic reticulum. YPL221W M9 ERADM2 sec Cue1p Ubc6p Ubc7p Doa10p complex, no gene assigned.
- YPL221W_M9_misf → YPL221W_M9_misf2 in the endoplasmic reticulum. YPL221W M9 cycle accumulation, no gene assigned.
- 200 H2O + 200 ATP + YPL221W_M9_misf2 → 200 H+ + 200 phosphate + 200 ADP + YPL221W_M9_misfolding_acc in the endoplasmic reticulum. YPL221W M9 cycle accumulation sec acc kar2p complex, no gene assigned.
- YPL227C_peptide → YPL227C_translocate_1 in the cytoplasm. YPL227C signal peptide recognition, no gene assigned.
- YPL227C_translocate_1 → YPL227C_translocate_2 in the cytoplasm. YPL227C signal peptide recognition, no gene assigned.
- 2 H2O + 2 GTP + YPL227C_translocate_2 → H+ + 2 phosphate + 2 GDP + YPL227C_translocate_3 in the cytoplasm. Biding of YPL227C-SRPC-SRC to the translocator SEC61C SRCPC and SRC dissociation, no gene assigned.
- 2 H2O + 2 GTP + YPL227C_translocate_2 → H+ + 2 phosphate + 2 GDP + YPL227C_translocate_3 in the cytoplasm. Biding of YPL227C-SRPC-SRC to the translocator SEC61C alternative SRCPC and SRC dissociation, no gene assigned.
- 2 Glucose(3)Mannose(9)GlucoseNAc(2)-PP-dolichol + YPL227C → 2 dolichyl phosphate + YPL227C_G3M9 in the endoplasmic reticulum. YPL227C_ERNG_NG_OSTC_complex ER N-glycosylation, no gene assigned.
- 2 H2O + YPL227C_G3M9 → 2 D-glucose + YPL227C_G2M9 in the endoplasmic reticulum. YPL227C_ERNG_FLI_NG_Cwh41p_complex ER Glycan trimming I, no gene assigned.
- 2 H2O + YPL227C_G2M9 → 2 D-glucose + YPL227C_G1M9 in the endoplasmic reticulum. YPL227C_ERNG_FLII_NG_Rot2p_complex ER Glycan trimming II, no gene assigned.
- 2 H2O + YPL227C_G1M9 → 2 D-glucose + YPL227C_M9 in the endoplasmic reticulum. YPL227C_ERNG_FLIII_NG_Rot2p_complex ER Glycan trimming III, no gene assigned.
- 2 H2O + YPL227C_M9 → 2 D-mannose + YPL227C_M8 in the endoplasmic reticulum. YPL227C_ERNG_FLIV_NG_Mns1p_complex ER demanosylation I, no gene assigned.
- H2O + GTP + YPL227C_M8 → H+ + phosphate + GDP + YPL227C_M8_COP_coated in the endoplasmic reticulum. YPL227C_M8_COPII_TransM_ERGL1B_sec_Sec12p_Sar1p_Sec23p_Sec24p_Bet1p_Bos1p_complex Pre budding complex forming for soluble proteins, no gene assigned.
- 8 H2O + 8 ATP + YPL227C_M9 → 8 H+ + 8 phosphate + 8 ADP + YPL227C_M9_misf in the endoplasmic reticulum. YPL227C M9 ERAD misfold sec Kar2p complex, no gene assigned.
- YPL227C_M9_misf → YPL227C_M9_misf_G1 in the endoplasmic reticulum. YPL227C M9 ERAD2B, no gene assigned.
- 2 H2O + YPL227C_M9_misf_G1 → 2 D-mannose + YPL227C_M9_misf_G2 in the endoplasmic reticulum. YPL227C_M9_ER demanosylation_s_ERAD3A_sec_Mns1p_complex, no gene assigned.
- 2 H2O + YPL227C_M9_misf_G2 → 2 D-mannose + YPL227C_M9_misf_G3 in the endoplasmic reticulum. YPL227C_M9_ERNG_FL_NG_Htm1p_Pdi1P complex ER demanosylation, no gene assigned.
- YPL227C_M9_misf_G3 → YPL227C_M9_misf_G4 in the endoplasmic reticulum. YPL227C M9 GPImisfoldII, no gene assigned.
- YPL227C_M9_misf_G4 → YPL227C_M9_misf_G5 in the endoplasmic reticulum. YPL227C M9 sec Cue1p Ubc6p Ubc7p Hrd1p Hrd3p Der1p complex, no gene assigned.
- YPL227C_M9_misf_G4 → YPL227C_M9_misf_G5 in the endoplasmic reticulum. YPL227C M9 ERADM2 sec Cue1p Ubc6p Ubc7p Doa10p complex, no gene assigned.
- YPL227C_M9_misf → YPL227C_M9_misf2 in the endoplasmic reticulum. YPL227C M9 cycle accumulation, no gene assigned.
- 80 H2O + 80 ATP + YPL227C_M9_misf2 → 80 H+ + 80 phosphate + 80 ADP + YPL227C_M9_misfolding_acc in the endoplasmic reticulum. YPL227C M9 cycle accumulation sec acc kar2p complex, no gene assigned.
- YPL231W_peptide → YPL231W_folding in the cytoplasm. YPL231W folding into c, no gene assigned.
- YPL231W_folding → YPL231W_misfolding in the cytoplasm. YPL231W Misfolding, no gene assigned.
- YPL231W_misfolding → YPL231W_subunit in the cytoplasm. YPL231W Misfolding, no gene assigned.
- 2453 H2O + 2453 ATP + YPL231W_subunit → 2453 H+ + 2453 phosphate + 163 L-glutamate + 45 L-methionine + 182 L-alanine + 73 L-glutamine + 2453 ADP + 95 L-aspartate + 139 L-glycine + 66 L-arginine + 74 L-asparagine + 139 L-serine + 10 L-cysteine + 30 L-histidine + 114 L-isoleucine + 80 L-proline + 107 L-threonine + 19 L-tryptophan + 56 L-tyrosine + 157 L-leucine + 143 L-lysine + 68 L-phenylalanine + 128 L-valine in the cytoplasm. r_YPL231W_subunit_degradation, no gene assigned.
- YPL234C_peptide → YPL234C_translocate_1 in the cytoplasm. YPL234C signal peptide recognition, no gene assigned.
- YPL234C_translocate_1 → YPL234C_translocate_2 in the cytoplasm. YPL234C signal peptide recognition, no gene assigned.
- 2 H2O + 2 GTP + YPL234C_translocate_2 → H+ + 2 phosphate + 2 GDP + YPL234C_translocate_3 in the cytoplasm. Biding of YPL234C-SRPC-SRC to the translocator SEC61C SRCPC and SRC dissociation, no gene assigned.
- 2 H2O + 2 GTP + YPL234C_translocate_2 → H+ + 2 phosphate + 2 GDP + YPL234C_translocate_3 in the cytoplasm. Biding of YPL234C-SRPC-SRC to the translocator SEC61C alternative SRCPC and SRC dissociation, no gene assigned.
- YPL244C_peptide → YPL244C_translocate_1 in the cytoplasm. YPL244C signal peptide recognition, no gene assigned.
- YPL244C_translocate_1 → YPL244C_translocate_2 in the cytoplasm. YPL244C signal peptide recognition, no gene assigned.
- 2 H2O + 2 GTP + YPL244C_translocate_2 → H+ + 2 phosphate + 2 GDP + YPL244C_translocate_3 in the cytoplasm. Biding of YPL244C-SRPC-SRC to the translocator SEC61C SRCPC and SRC dissociation, no gene assigned.
- 2 H2O + 2 GTP + YPL244C_translocate_2 → H+ + 2 phosphate + 2 GDP + YPL244C_translocate_3 in the cytoplasm. Biding of YPL244C-SRPC-SRC to the translocator SEC61C alternative SRCPC and SRC dissociation, no gene assigned.
- Glucose(3)Mannose(9)GlucoseNAc(2)-PP-dolichol + YPL244C → dolichyl phosphate + YPL244C_G3M9 in the endoplasmic reticulum. YPL244C_ERNG_NG_OSTC_complex ER N-glycosylation, no gene assigned.
- H2O + YPL244C_G3M9 → D-glucose + YPL244C_G2M9 in the endoplasmic reticulum. YPL244C_ERNG_FLI_NG_Cwh41p_complex ER Glycan trimming I, no gene assigned.
- H2O + YPL244C_G2M9 → D-glucose + YPL244C_G1M9 in the endoplasmic reticulum. YPL244C_ERNG_FLII_NG_Rot2p_complex ER Glycan trimming II, no gene assigned.
- H2O + YPL244C_G1M9 → D-glucose + YPL244C_M9 in the endoplasmic reticulum. YPL244C_ERNG_FLIII_NG_Rot2p_complex ER Glycan trimming III, no gene assigned.
- H2O + YPL244C_M9 → D-mannose + YPL244C_M8 in the endoplasmic reticulum. YPL244C_ERNG_FLIV_NG_Mns1p_complex ER demanosylation I, no gene assigned.
- H2O + GTP + YPL244C_M8 → H+ + phosphate + GDP + YPL244C_M8_COP_coated in the endoplasmic reticulum. YPL244C_M8_COPII_TransM_ERGL1B_sec_Sec12p_Sar1p_Sec23p_Sec24p_Bet1p_Bos1p_complex Pre budding complex forming for soluble proteins, no gene assigned.
- 9 H2O + 9 ATP + YPL244C_M9 → 9 H+ + 9 phosphate + 9 ADP + YPL244C_M9_misf in the endoplasmic reticulum. YPL244C M9 ERAD misfold sec Kar2p complex, no gene assigned.
- YPL244C_M9_misf → YPL244C_M9_misf_G1 in the endoplasmic reticulum. YPL244C M9 ERAD2B, no gene assigned.
- H2O + YPL244C_M9_misf_G1 → D-mannose + YPL244C_M9_misf_G2 in the endoplasmic reticulum. YPL244C_M9_ER demanosylation_s_ERAD3A_sec_Mns1p_complex, no gene assigned.
- H2O + YPL244C_M9_misf_G2 → D-mannose + YPL244C_M9_misf_G3 in the endoplasmic reticulum. YPL244C_M9_ERNG_FL_NG_Htm1p_Pdi1P complex ER demanosylation, no gene assigned.
- YPL244C_M9_misf_G3 → YPL244C_M9_misf_G4 in the endoplasmic reticulum. YPL244C M9 GPImisfoldII, no gene assigned.
- YPL244C_M9_misf_G4 → YPL244C_M9_misf_G5 in the endoplasmic reticulum. YPL244C M9 sec Cue1p Ubc6p Ubc7p Hrd1p Hrd3p Der1p complex, no gene assigned.
- YPL244C_M9_misf_G4 → YPL244C_M9_misf_G5 in the endoplasmic reticulum. YPL244C M9 ERADM2 sec Cue1p Ubc6p Ubc7p Doa10p complex, no gene assigned.
- YPL244C_M9_misf → YPL244C_M9_misf2 in the endoplasmic reticulum. YPL244C M9 cycle accumulation, no gene assigned.
- 90 H2O + 90 ATP + YPL244C_M9_misf2 → 90 H+ + 90 phosphate + 90 ADP + YPL244C_M9_misfolding_acc in the endoplasmic reticulum. YPL244C M9 cycle accumulation sec acc kar2p complex, no gene assigned.
- YPL258C_peptide → YPL258C_folding in the cytoplasm. YPL258C folding into c, no gene assigned.
- YPL258C_folding → YPL258C_misfolding in the cytoplasm. YPL258C Misfolding, no gene assigned.
- YPL258C_misfolding → YPL258C_subunit in the cytoplasm. YPL258C Misfolding, no gene assigned.
- 716 H2O + 716 ATP + YPL258C_subunit → 716 H+ + 716 phosphate + 43 L-glutamate + 8 L-methionine + 43 L-alanine + 13 L-glutamine + 716 ADP + 27 L-aspartate + 32 L-glycine + 18 L-arginine + 27 L-asparagine + 31 L-serine + 17 L-cysteine + 14 L-histidine + 38 L-isoleucine + 27 L-proline + 35 L-threonine + 6 L-tryptophan + 25 L-tyrosine + 53 L-leucine + 39 L-lysine + 15 L-phenylalanine + 41 L-valine in the cytoplasm. r_YPL258C_subunit_degradation, no gene assigned.
- YPL262W_peptide → YPL262W_folding in the cytoplasm. YPL262W folding into c, no gene assigned.
- YPL262W_folding → YPL262W_misfolding in the cytoplasm. YPL262W Misfolding, no gene assigned.
- YPL262W_misfolding → YPL262W_subunit in the cytoplasm. YPL262W Misfolding, no gene assigned.
- 634 H2O + 634 ATP + YPL262W_subunit → 634 H+ + 634 phosphate + 31 L-glutamate + 12 L-methionine + 44 L-alanine + 26 L-glutamine + 634 ADP + 15 L-aspartate + 37 L-glycine + 15 L-arginine + 31 L-asparagine + 34 L-serine + 8 L-cysteine + 15 L-histidine + 30 L-isoleucine + 21 L-proline + 28 L-threonine + 2 L-tryptophan + 7 L-tyrosine + 45 L-leucine + 35 L-lysine + 22 L-phenylalanine + 31 L-valine in the cytoplasm. r_YPL262W_subunit_degradation, no gene assigned.
- YPL265W_peptide → YPL265W_translocate_1 in the cytoplasm. YPL265W_Post_translation_PSTA_sec_RAC_complex, no gene assigned.
- H2O + ATP + YPL265W_translocate_1 → H+ + phosphate + ADP + YPL265W_translocate_2 in the cytoplasm. YPL265W_Post_translation_PSTA_sec_Ssa1_Ydj1_Snl1_complex, no gene assigned.
- YPL265W_translocate_2 → YPL265W_translocate_3 in the cytoplasm. YPL265W_Post_translation_PSTA_sec_SEC61SEC63C_complex, no gene assigned.
- YPL273W_peptide → YPL273W_folding in the cytoplasm. YPL273W folding into c, no gene assigned.
- YPL273W_folding → YPL273W_misfolding in the cytoplasm. YPL273W Misfolding, no gene assigned.
- YPL273W_misfolding → YPL273W_subunit in the cytoplasm. YPL273W Misfolding, no gene assigned.
- 422 H2O + 422 ATP + YPL273W_subunit → 422 H+ + 422 phosphate + 23 L-glutamate + 6 L-methionine + 16 L-alanine + 10 L-glutamine + 422 ADP + 19 L-aspartate + 21 L-glycine + 11 L-arginine + 24 L-asparagine + 26 L-serine + 6 L-cysteine + 5 L-histidine + 29 L-isoleucine + 16 L-proline + 16 L-threonine + 6 L-tryptophan + 12 L-tyrosine + 29 L-leucine + 21 L-lysine + 15 L-phenylalanine + 15 L-valine in the cytoplasm. r_YPL273W_subunit_degradation, no gene assigned.
- YPL274W_peptide → YPL274W_translocate_1 in the cytoplasm. YPL274W_Post_translation_PSTA_sec_RAC_complex, no gene assigned.
- H2O + ATP + YPL274W_translocate_1 → H+ + phosphate + ADP + YPL274W_translocate_2 in the cytoplasm. YPL274W_Post_translation_PSTA_sec_Ssa1_Ydj1_Snl1_complex, no gene assigned.
- YPL274W_translocate_2 → YPL274W_translocate_3 in the cytoplasm. YPL274W_Post_translation_PSTA_sec_SEC61SEC63C_complex, no gene assigned.
- 2 Glucose(3)Mannose(9)GlucoseNAc(2)-PP-dolichol + YPL274W → 2 dolichyl phosphate + YPL274W_G3M9 in the endoplasmic reticulum. YPL274W_ERNG_NG_OSTC_complex ER N-glycosylation, no gene assigned.
- 2 H2O + YPL274W_G3M9 → 2 D-glucose + YPL274W_G2M9 in the endoplasmic reticulum. YPL274W_ERNG_FLI_NG_Cwh41p_complex ER Glycan trimming I, no gene assigned.
- 2 H2O + YPL274W_G2M9 → 2 D-glucose + YPL274W_G1M9 in the endoplasmic reticulum. YPL274W_ERNG_FLII_NG_Rot2p_complex ER Glycan trimming II, no gene assigned.
- 2 H2O + YPL274W_G1M9 → 2 D-glucose + YPL274W_M9 in the endoplasmic reticulum. YPL274W_ERNG_FLIII_NG_Rot2p_complex ER Glycan trimming III, no gene assigned.
- 2 H2O + YPL274W_M9 → 2 D-mannose + YPL274W_M8 in the endoplasmic reticulum. YPL274W_ERNG_FLIV_NG_Mns1p_complex ER demanosylation I, no gene assigned.
- H2O + GTP + YPL274W_M8 → H+ + phosphate + GDP + YPL274W_M8_COP_coated in the endoplasmic reticulum. YPL274W_M8_COPII_TransM_ERGL1B_sec_Sec12p_Sar1p_Sec23p_Sec24p_Bet1p_Bos1p_complex Pre budding complex forming for soluble proteins, no gene assigned.
- 15 H2O + 15 ATP + YPL274W_M9 → 15 H+ + 15 phosphate + 15 ADP + YPL274W_M9_misf in the endoplasmic reticulum. YPL274W M9 ERAD misfold sec Kar2p complex, no gene assigned.
- YPL274W_M9_misf → YPL274W_M9_misf_G1 in the endoplasmic reticulum. YPL274W M9 ERAD2B, no gene assigned.
- 2 H2O + YPL274W_M9_misf_G1 → 2 D-mannose + YPL274W_M9_misf_G2 in the endoplasmic reticulum. YPL274W_M9_ER demanosylation_s_ERAD3A_sec_Mns1p_complex, no gene assigned.
- 2 H2O + YPL274W_M9_misf_G2 → 2 D-mannose + YPL274W_M9_misf_G3 in the endoplasmic reticulum. YPL274W_M9_ERNG_FL_NG_Htm1p_Pdi1P complex ER demanosylation, no gene assigned.
- YPL274W_M9_misf_G3 → YPL274W_M9_misf_G4 in the endoplasmic reticulum. YPL274W M9 GPImisfoldII, no gene assigned.
- YPL274W_M9_misf_G4 → YPL274W_M9_misf_G5 in the endoplasmic reticulum. YPL274W_M9_Survaliancecplx formation of misfoled protein_Yos9p_Hrd3p_Hrd1p_Usa1p_Der1p, no gene assigned.
- YPL274W_M9_misf → YPL274W_M9_misf2 in the endoplasmic reticulum. YPL274W M9 cycle accumulation, no gene assigned.
- 150 H2O + 150 ATP + YPL274W_M9_misf2 → 150 H+ + 150 phosphate + 150 ADP + YPL274W_M9_misfolding_acc in the endoplasmic reticulum. YPL274W M9 cycle accumulation sec acc kar2p complex, no gene assigned.
- YPL280W_peptide → YPL280W_folding in the cytoplasm. YPL280W folding into c, no gene assigned.
- YPL280W_folding → YPL280W_misfolding in the cytoplasm. YPL280W Misfolding, no gene assigned.
- YPL280W_misfolding → YPL280W_subunit in the cytoplasm. YPL280W Misfolding, no gene assigned.
- 308 H2O + 308 ATP + YPL280W_subunit → 308 H+ + 308 phosphate + 12 L-glutamate + 3 L-methionine + 23 L-alanine + L-glutamine + 308 ADP + 15 L-aspartate + 22 L-glycine + 8 L-arginine + 12 L-asparagine + 15 L-serine + L-cysteine + 6 L-histidine + 19 L-isoleucine + 9 L-proline + 16 L-threonine + 2 L-tryptophan + 10 L-tyrosine + 18 L-leucine + 19 L-lysine + 15 L-phenylalanine + 12 L-valine in the cytoplasm. r_YPL280W_subunit_degradation, no gene assigned.
- YPL281C_peptide → YPL281C_folding in the cytoplasm. YPL281C folding into c, no gene assigned.
- YPL281C_folding → YPL281C_misfolding in the cytoplasm. YPL281C Misfolding, no gene assigned.
- YPL281C_misfolding → YPL281C_subunit in the cytoplasm. YPL281C Misfolding, no gene assigned.
- 568 H2O + 568 ATP + YPL281C_subunit → 568 H+ + 568 phosphate + 32 L-glutamate + 9 L-methionine + 46 L-alanine + 11 L-glutamine + 568 ADP + 26 L-aspartate + 38 L-glycine + 17 L-arginine + 21 L-asparagine + 32 L-serine + 7 L-cysteine + 10 L-histidine + 33 L-isoleucine + 16 L-proline + 19 L-threonine + 5 L-tryptophan + 14 L-tyrosine + 37 L-leucine + 25 L-lysine + 12 L-phenylalanine + 28 L-valine in the cytoplasm. r_YPL281C_subunit_degradation, no gene assigned.
- YPR002W_peptide → YPR002W_folding in the cytoplasm. YPR002W folding into c, no gene assigned.
- YPR002W_folding → YPR002W_misfolding in the cytoplasm. YPR002W Misfolding, no gene assigned.
- YPR002W_misfolding → YPR002W_subunit in the cytoplasm. YPR002W Misfolding, no gene assigned.
- 670 H2O + 670 ATP + YPR002W_subunit → 670 H+ + 670 phosphate + 23 L-glutamate + 13 L-methionine + 46 L-alanine + 19 L-glutamine + 670 ADP + 31 L-aspartate + 30 L-glycine + 22 L-arginine + 27 L-asparagine + 29 L-serine + 6 L-cysteine + 14 L-histidine + 35 L-isoleucine + 20 L-proline + 28 L-threonine + 5 L-tryptophan + 17 L-tyrosine + 51 L-leucine + 44 L-lysine + 22 L-phenylalanine + 35 L-valine in the cytoplasm. r_YPR002W_subunit_degradation, no gene assigned.
- YPR003C_peptide → YPR003C_translocate_1 in the cytoplasm. YPR003C_Post_translation_PSTA_sec_RAC_complex, no gene assigned.
- H2O + ATP + YPR003C_translocate_1 → H+ + phosphate + ADP + YPR003C_translocate_2 in the cytoplasm. YPR003C_Post_translation_PSTA_sec_Ssa1_Ydj1_Snl1_complex, no gene assigned.
- YPR003C_translocate_2 → YPR003C_translocate_3 in the cytoplasm. YPR003C_Post_translation_PSTA_sec_SEC61SEC63C_complex, no gene assigned.
- YPR026W_peptide → YPR026W_translocate_1 in the cytoplasm. YPR026W signal peptide recognition, no gene assigned.
- YPR026W_translocate_1 → YPR026W_translocate_2 in the cytoplasm. YPR026W signal peptide recognition, no gene assigned.
- 2 H2O + 2 GTP + YPR026W_translocate_2 → H+ + 2 phosphate + 2 GDP + YPR026W_translocate_3 in the cytoplasm. Biding of YPR026W-SRPC-SRC to the translocator SEC61C SRCPC and SRC dissociation, no gene assigned.
- 2 H2O + 2 GTP + YPR026W_translocate_2 → H+ + 2 phosphate + 2 GDP + YPR026W_translocate_3 in the cytoplasm. Biding of YPR026W-SRPC-SRC to the translocator SEC61C alternative SRCPC and SRC dissociation, no gene assigned.
- 28 Glucose(3)Mannose(9)GlucoseNAc(2)-PP-dolichol + YPR026W → 28 dolichyl phosphate + YPR026W_G3M9 in the endoplasmic reticulum. YPR026W_ERNG_NG_OSTC_complex ER N-glycosylation, no gene assigned.
- 28 H2O + YPR026W_G3M9 → 28 D-glucose + YPR026W_G2M9 in the endoplasmic reticulum. YPR026W_ERNG_FLI_NG_Cwh41p_complex ER Glycan trimming I, no gene assigned.
- 28 H2O + YPR026W_G2M9 → 28 D-glucose + YPR026W_G1M9 in the endoplasmic reticulum. YPR026W_ERNG_FLII_NG_Rot2p_complex ER Glycan trimming II, no gene assigned.
- 28 H2O + YPR026W_G1M9 → 28 D-glucose + YPR026W_M9 in the endoplasmic reticulum. YPR026W_ERNG_FLIII_NG_Rot2p_complex ER Glycan trimming III, no gene assigned.
- 28 H2O + YPR026W_M9 → 28 D-mannose + YPR026W_M8 in the endoplasmic reticulum. YPR026W_ERNG_FLIV_NG_Mns1p_complex ER demanosylation I, no gene assigned.
- H2O + GTP + YPR026W_M8 → H+ + phosphate + GDP + YPR026W_M8_COP_coated in the endoplasmic reticulum. YPR026W_M8_s_COPII_normal_ERGL1A_sec_Sec12p_Sar1p_Sec23p_Sec24p_Erv29p_Bet1p_Bos1p_complex Pre budding complex forming for soluble proteins, no gene assigned.
- 30 H2O + 30 ATP + YPR026W_M9 → 30 H+ + 30 phosphate + 30 ADP + YPR026W_M9_misf in the endoplasmic reticulum. YPR026W M9 ERAD misfold sec Kar2p complex, no gene assigned.
- YPR026W_M9_misf → YPR026W_M9_misf_G1 in the endoplasmic reticulum. YPR026W M9 ERAD2B, no gene assigned.
- 28 H2O + YPR026W_M9_misf_G1 → 28 D-mannose + YPR026W_M9_misf_G2 in the endoplasmic reticulum. YPR026W_M9_ER demanosylation_s_ERAD3A_sec_Mns1p_complex, no gene assigned.
- 28 H2O + YPR026W_M9_misf_G2 → 28 D-mannose + YPR026W_M9_misf_G3 in the endoplasmic reticulum. YPR026W_M9_ERNG_FL_NG_Htm1p_Pdi1P complex ER demanosylation, no gene assigned.
- YPR026W_M9_misf_G3 → YPR026W_M9_misf_G4 in the endoplasmic reticulum. YPR026W M9 GPImisfoldII, no gene assigned.
- YPR026W_M9_misf_G4 → YPR026W_M9_misf_G5 in the endoplasmic reticulum. YPR026W_M9_Survaliancecplx formation of misfoled protein_Yos9p_Hrd3p_Hrd1p_Usa1p_Der1p, no gene assigned.
- YPR026W_M9_misf → YPR026W_M9_misf2 in the endoplasmic reticulum. YPR026W M9 cycle accumulation, no gene assigned.
- 300 H2O + 300 ATP + YPR026W_M9_misf2 → 300 H+ + 300 phosphate + 300 ADP + YPR026W_M9_misfolding_acc in the endoplasmic reticulum. YPR026W M9 cycle accumulation sec acc kar2p complex, no gene assigned.
- YPR033C_peptide → YPR033C_folding in the cytoplasm. YPR033C folding into c, no gene assigned.
- YPR033C_folding → YPR033C_misfolding in the cytoplasm. YPR033C Misfolding, no gene assigned.
- YPR033C_misfolding → YPR033C_subunit in the cytoplasm. YPR033C Misfolding, no gene assigned.
- 709 H2O + 709 ATP + YPR033C_subunit → 709 H+ + 709 phosphate + 40 L-glutamate + 13 L-methionine + 52 L-alanine + 16 L-glutamine + 709 ADP + 35 L-aspartate + 40 L-glycine + 22 L-arginine + 16 L-asparagine + 46 L-serine + 5 L-cysteine + 6 L-histidine + 39 L-isoleucine + 15 L-proline + 28 L-threonine + 4 L-tryptophan + 17 L-tyrosine + 44 L-leucine + 54 L-lysine + 20 L-phenylalanine + 35 L-valine in the cytoplasm. r_YPR033C_subunit_degradation, no gene assigned.
- YPR035W_peptide → YPR035W_folding in the cytoplasm. YPR035W folding into c, no gene assigned.
- YPR035W_folding → YPR035W_misfolding in the cytoplasm. YPR035W Misfolding, no gene assigned.
- YPR035W_misfolding → YPR035W_subunit in the cytoplasm. YPR035W Misfolding, no gene assigned.
- 481 H2O + 481 ATP + YPR035W_subunit → 481 H+ + 481 phosphate + 27 L-glutamate + 13 L-methionine + 30 L-alanine + 12 L-glutamine + 481 ADP + 23 L-aspartate + 35 L-glycine + 22 L-arginine + 15 L-asparagine + 21 L-serine + 7 L-cysteine + 11 L-histidine + 24 L-isoleucine + 18 L-proline + 16 L-threonine + 7 L-tryptophan + 21 L-tyrosine + 20 L-leucine + 21 L-lysine + 13 L-phenylalanine + 15 L-valine in the cytoplasm. r_YPR035W_subunit_degradation, no gene assigned.
- YPR036W_peptide → YPR036W_translocate_1 in the cytoplasm. YPR036W_Post_translation_PSTA_sec_RAC_complex, no gene assigned.
- H2O + ATP + YPR036W_translocate_1 → H+ + phosphate + ADP + YPR036W_translocate_2 in the cytoplasm. YPR036W_Post_translation_PSTA_sec_Ssa1_Ydj1_Snl1_complex, no gene assigned.
- YPR036W_translocate_2 → YPR036W_translocate_3 in the cytoplasm. YPR036W_Post_translation_PSTA_sec_SEC61SEC63C_complex, no gene assigned.
- YPR074C_peptide → YPR074C_folding in the cytoplasm. YPR074C folding into c, no gene assigned.
- YPR074C_folding → YPR074C_misfolding in the cytoplasm. YPR074C Misfolding, no gene assigned.
- YPR074C_misfolding → YPR074C_subunit in the cytoplasm. YPR074C Misfolding, no gene assigned.
- 884 H2O + 884 ATP + YPR074C_subunit → 884 H+ + 884 phosphate + 35 L-glutamate + 12 L-methionine + 68 L-alanine + 23 L-glutamine + 884 ADP + 34 L-aspartate + 58 L-glycine + 22 L-arginine + 31 L-asparagine + 57 L-serine + 2 L-cysteine + 17 L-histidine + 36 L-isoleucine + 38 L-proline + 37 L-threonine + 9 L-tryptophan + 26 L-tyrosine + 63 L-leucine + 43 L-lysine + 28 L-phenylalanine + 42 L-valine in the cytoplasm. r_YPR074C_subunit_degradation, no gene assigned.
- YPR081C_peptide → YPR081C_folding in the cytoplasm. YPR081C folding into c, no gene assigned.
- YPR081C_folding → YPR081C_misfolding in the cytoplasm. YPR081C Misfolding, no gene assigned.
- YPR081C_misfolding → YPR081C_subunit in the cytoplasm. YPR081C Misfolding, no gene assigned.
- 803 H2O + 803 ATP + YPR081C_subunit → 803 H+ + 803 phosphate + 46 L-glutamate + 19 L-methionine + 21 L-alanine + 25 L-glutamine + 803 ADP + 36 L-aspartate + 37 L-glycine + 36 L-arginine + 34 L-asparagine + 40 L-serine + 8 L-cysteine + 13 L-histidine + 44 L-isoleucine + 25 L-proline + 38 L-threonine + 6 L-tryptophan + 13 L-tyrosine + 58 L-leucine + 46 L-lysine + 39 L-phenylalanine + 35 L-valine in the cytoplasm. r_YPR081C_subunit_degradation, no gene assigned.
- YPR118W_peptide → YPR118W_folding in the cytoplasm. YPR118W folding into c, no gene assigned.
- YPR118W_folding → YPR118W_misfolding in the cytoplasm. YPR118W Misfolding, no gene assigned.
- YPR118W_misfolding → YPR118W_subunit in the cytoplasm. YPR118W Misfolding, no gene assigned.
- 534 H2O + 534 ATP + YPR118W_subunit → 534 H+ + 534 phosphate + 26 L-glutamate + 6 L-methionine + 24 L-alanine + 8 L-glutamine + 534 ADP + 27 L-aspartate + 27 L-glycine + 13 L-arginine + 24 L-asparagine + 33 L-serine + 4 L-cysteine + 4 L-histidine + 35 L-isoleucine + 19 L-proline + 31 L-threonine + 3 L-tryptophan + 12 L-tyrosine + 41 L-leucine + 26 L-lysine + 15 L-phenylalanine + 34 L-valine in the cytoplasm. r_YPR118W_subunit_degradation, no gene assigned.
- YPR121W_peptide → YPR121W_translocate_1 in the cytoplasm. YPR121W signal peptide recognition, no gene assigned.
- YPR121W_translocate_1 → YPR121W_translocate_2 in the cytoplasm. YPR121W signal peptide recognition, no gene assigned.
- 2 H2O + 2 GTP + YPR121W_translocate_2 → H+ + 2 phosphate + 2 GDP + YPR121W_translocate_3 in the cytoplasm. Biding of YPR121W-SRPC-SRC to the translocator SEC61C SRCPC and SRC dissociation, no gene assigned.
- 2 H2O + 2 GTP + YPR121W_translocate_2 → H+ + 2 phosphate + 2 GDP + YPR121W_translocate_3 in the cytoplasm. Biding of YPR121W-SRPC-SRC to the translocator SEC61C alternative SRCPC and SRC dissociation, no gene assigned.
- YPR127W_peptide → YPR127W_folding in the cytoplasm. YPR127W folding into c, no gene assigned.
- YPR127W_folding → YPR127W_misfolding in the cytoplasm. YPR127W Misfolding, no gene assigned.
- YPR127W_misfolding → YPR127W_subunit in the cytoplasm. YPR127W Misfolding, no gene assigned.
- 448 H2O + 448 ATP + YPR127W_subunit → 448 H+ + 448 phosphate + 26 L-glutamate + 6 L-methionine + 21 L-alanine + 10 L-glutamine + 448 ADP + 20 L-aspartate + 25 L-glycine + 14 L-arginine + 18 L-asparagine + 29 L-serine + 5 L-cysteine + 9 L-histidine + 24 L-isoleucine + 12 L-proline + 16 L-threonine + 4 L-tryptophan + 11 L-tyrosine + 31 L-leucine + 24 L-lysine + 18 L-phenylalanine + 23 L-valine in the cytoplasm. r_YPR127W_subunit_degradation, no gene assigned.
- YPR128C_peptide → YPR128C_folding in the cytoplasm. YPR128C folding into c, no gene assigned.
- YPR128C_folding → YPR128C_misfolding in the cytoplasm. YPR128C Misfolding, no gene assigned.
- YPR128C_misfolding → YPR128C_subunit in the cytoplasm. YPR128C Misfolding, no gene assigned.
- 426 H2O + 426 ATP + YPR128C_subunit → 426 H+ + 426 phosphate + 12 L-glutamate + 9 L-methionine + 25 L-alanine + 16 L-glutamine + 426 ADP + 8 L-aspartate + 20 L-glycine + 11 L-arginine + 15 L-asparagine + 31 L-serine + L-cysteine + 5 L-histidine + 20 L-isoleucine + 9 L-proline + 25 L-threonine + 3 L-tryptophan + 11 L-tyrosine + 40 L-leucine + 24 L-lysine + 20 L-phenylalanine + 24 L-valine in the cytoplasm. r_YPR128C_subunit_degradation, no gene assigned.
- YPR138C_peptide → YPR138C_translocate_1 in the cytoplasm. YPR138C signal peptide recognition, no gene assigned.
- YPR138C_translocate_1 → YPR138C_translocate_2 in the cytoplasm. YPR138C signal peptide recognition, no gene assigned.
- 2 H2O + 2 GTP + YPR138C_translocate_2 → H+ + 2 phosphate + 2 GDP + YPR138C_translocate_3 in the cytoplasm. Biding of YPR138C-SRPC-SRC to the translocator SEC61C SRCPC and SRC dissociation, no gene assigned.
- 2 H2O + 2 GTP + YPR138C_translocate_2 → H+ + 2 phosphate + 2 GDP + YPR138C_translocate_3 in the cytoplasm. Biding of YPR138C-SRPC-SRC to the translocator SEC61C alternative SRCPC and SRC dissociation, no gene assigned.
- YPR139C_peptide → YPR139C_translocate_1 in the cytoplasm. YPR139C signal peptide recognition, no gene assigned.
- YPR139C_translocate_1 → YPR139C_translocate_2 in the cytoplasm. YPR139C signal peptide recognition, no gene assigned.
- 2 H2O + 2 GTP + YPR139C_translocate_2 → H+ + 2 phosphate + 2 GDP + YPR139C_translocate_3 in the cytoplasm. Biding of YPR139C-SRPC-SRC to the translocator SEC61C SRCPC and SRC dissociation, no gene assigned.
- 2 H2O + 2 GTP + YPR139C_translocate_2 → H+ + 2 phosphate + 2 GDP + YPR139C_translocate_3 in the cytoplasm. Biding of YPR139C-SRPC-SRC to the translocator SEC61C alternative SRCPC and SRC dissociation, no gene assigned.
- Glucose(3)Mannose(9)GlucoseNAc(2)-PP-dolichol + YPR139C → dolichyl phosphate + YPR139C_G3M9 in the endoplasmic reticulum. YPR139C_ERNG_NG_OSTC_complex ER N-glycosylation, no gene assigned.
- H2O + YPR139C_G3M9 → D-glucose + YPR139C_G2M9 in the endoplasmic reticulum. YPR139C_ERNG_FLI_NG_Cwh41p_complex ER Glycan trimming I, no gene assigned.
- H2O + YPR139C_G2M9 → D-glucose + YPR139C_G1M9 in the endoplasmic reticulum. YPR139C_ERNG_FLII_NG_Rot2p_complex ER Glycan trimming II, no gene assigned.
- H2O + YPR139C_G1M9 → D-glucose + YPR139C_M9 in the endoplasmic reticulum. YPR139C_ERNG_FLIII_NG_Rot2p_complex ER Glycan trimming III, no gene assigned.
- H2O + YPR139C_M9 → D-mannose + YPR139C_M8 in the endoplasmic reticulum. YPR139C_ERNG_FLIV_NG_Mns1p_complex ER demanosylation I, no gene assigned.
- H2O + GTP + YPR139C_M8 → H+ + phosphate + GDP + YPR139C_M8_COP_coated in the endoplasmic reticulum. YPR139C_M8_COPII_TransM_ERGL1B_sec_Sec12p_Sar1p_Sec23p_Sec24p_Bet1p_Bos1p_complex Pre budding complex forming for soluble proteins, no gene assigned.
- 8 H2O + 8 ATP + YPR139C_M9 → 8 H+ + 8 phosphate + 8 ADP + YPR139C_M9_misf in the endoplasmic reticulum. YPR139C M9 ERAD misfold sec Kar2p complex, no gene assigned.
- YPR139C_M9_misf → YPR139C_M9_misf_G1 in the endoplasmic reticulum. YPR139C M9 ERAD2B, no gene assigned.
- H2O + YPR139C_M9_misf_G1 → D-mannose + YPR139C_M9_misf_G2 in the endoplasmic reticulum. YPR139C_M9_ER demanosylation_s_ERAD3A_sec_Mns1p_complex, no gene assigned.
- H2O + YPR139C_M9_misf_G2 → D-mannose + YPR139C_M9_misf_G3 in the endoplasmic reticulum. YPR139C_M9_ERNG_FL_NG_Htm1p_Pdi1P complex ER demanosylation, no gene assigned.
- YPR139C_M9_misf_G3 → YPR139C_M9_misf_G4 in the endoplasmic reticulum. YPR139C M9 GPImisfoldII, no gene assigned.
- YPR139C_M9_misf_G4 → YPR139C_M9_misf_G5 in the endoplasmic reticulum. YPR139C_M9_Survaliancecplx formation of misfoled protein_Yos9p_Hrd3p_Hrd1p_Usa1p_Der1p, no gene assigned.
- YPR139C_M9_misf → YPR139C_M9_misf2 in the endoplasmic reticulum. YPR139C M9 cycle accumulation, no gene assigned.
- 80 H2O + 80 ATP + YPR139C_M9_misf2 → 80 H+ + 80 phosphate + 80 ADP + YPR139C_M9_misfolding_acc in the endoplasmic reticulum. YPR139C M9 cycle accumulation sec acc kar2p complex, no gene assigned.
- YPR145W_peptide → YPR145W_folding in the cytoplasm. YPR145W folding into c, no gene assigned.
- YPR145W_folding → YPR145W_misfolding in the cytoplasm. YPR145W Misfolding, no gene assigned.
- YPR145W_misfolding → YPR145W_subunit in the cytoplasm. YPR145W Misfolding, no gene assigned.
- 743 H2O + 743 ATP + YPR145W_subunit → 743 H+ + 743 phosphate + 38 L-glutamate + 15 L-methionine + 54 L-alanine + 14 L-glutamine + 743 ADP + 45 L-aspartate + 35 L-glycine + 30 L-arginine + 10 L-asparagine + 36 L-serine + 9 L-cysteine + 19 L-histidine + 40 L-isoleucine + 30 L-proline + 34 L-threonine + 11 L-tryptophan + 23 L-tyrosine + 45 L-leucine + 38 L-lysine + 23 L-phenylalanine + 24 L-valine in the cytoplasm. r_YPR145W_subunit_degradation, no gene assigned.
- YPR156C_peptide → YPR156C_translocate_1 in the cytoplasm. YPR156C_Post_translation_PSTA_sec_RAC_complex, no gene assigned.
- H2O + ATP + YPR156C_translocate_1 → H+ + phosphate + ADP + YPR156C_translocate_2 in the cytoplasm. YPR156C_Post_translation_PSTA_sec_Ssa1_Ydj1_Snl1_complex, no gene assigned.
- YPR156C_translocate_2 → YPR156C_translocate_3 in the cytoplasm. YPR156C_Post_translation_PSTA_sec_SEC61SEC63C_complex, no gene assigned.
- YPR159W_peptide → YPR159W_translocate_1 in the cytoplasm. YPR159W signal peptide recognition, no gene assigned.
- YPR159W_translocate_1 → YPR159W_translocate_2 in the cytoplasm. YPR159W signal peptide recognition, no gene assigned.
- 2 H2O + 2 GTP + YPR159W_translocate_2 → H+ + 2 phosphate + 2 GDP + YPR159W_translocate_3 in the cytoplasm. Biding of YPR159W-SRPC-SRC to the translocator SEC61C SRCPC and SRC dissociation, no gene assigned.
- 2 H2O + 2 GTP + YPR159W_translocate_2 → H+ + 2 phosphate + 2 GDP + YPR159W_translocate_3 in the cytoplasm. Biding of YPR159W-SRPC-SRC to the translocator SEC61C alternative SRCPC and SRC dissociation, no gene assigned.
- 5 Glucose(3)Mannose(9)GlucoseNAc(2)-PP-dolichol + YPR159W → 5 dolichyl phosphate + YPR159W_G3M9 in the endoplasmic reticulum. YPR159W_ERNG_NG_OSTC_complex ER N-glycosylation, no gene assigned.
- 5 H2O + YPR159W_G3M9 → 5 D-glucose + YPR159W_G2M9 in the endoplasmic reticulum. YPR159W_ERNG_FLI_NG_Cwh41p_complex ER Glycan trimming I, no gene assigned.
- 5 H2O + YPR159W_G2M9 → 5 D-glucose + YPR159W_G1M9 in the endoplasmic reticulum. YPR159W_ERNG_FLII_NG_Rot2p_complex ER Glycan trimming II, no gene assigned.
- 5 H2O + YPR159W_G1M9 → 5 D-glucose + YPR159W_M9 in the endoplasmic reticulum. YPR159W_ERNG_FLIII_NG_Rot2p_complex ER Glycan trimming III, no gene assigned.
- 5 H2O + YPR159W_M9 → 5 D-mannose + YPR159W_M8 in the endoplasmic reticulum. YPR159W_ERNG_FLIV_NG_Mns1p_complex ER demanosylation I, no gene assigned.
- H2O + GTP + YPR159W_M8 → H+ + phosphate + GDP + YPR159W_M8_COP_coated in the endoplasmic reticulum. YPR159W_M8_COPII_TransM_ERGL1B_sec_Sec12p_Sar1p_Sec23p_Sec24p_Bet1p_Bos1p_complex Pre budding complex forming for soluble proteins, no gene assigned.
- 18 H2O + 18 ATP + YPR159W_M9 → 18 H+ + 18 phosphate + 18 ADP + YPR159W_M9_misf in the endoplasmic reticulum. YPR159W M9 ERAD misfold sec Kar2p complex, no gene assigned.
- YPR159W_M9_misf → YPR159W_M9_misf_G1 in the endoplasmic reticulum. YPR159W M9 ERAD2B, no gene assigned.
- 5 H2O + YPR159W_M9_misf_G1 → 5 D-mannose + YPR159W_M9_misf_G2 in the endoplasmic reticulum. YPR159W_M9_ER demanosylation_s_ERAD3A_sec_Mns1p_complex, no gene assigned.
- 5 H2O + YPR159W_M9_misf_G2 → 5 D-mannose + YPR159W_M9_misf_G3 in the endoplasmic reticulum. YPR159W_M9_ERNG_FL_NG_Htm1p_Pdi1P complex ER demanosylation, no gene assigned.
- YPR159W_M9_misf_G3 → YPR159W_M9_misf_G4 in the endoplasmic reticulum. YPR159W M9 GPImisfoldII, no gene assigned.
- YPR159W_M9_misf_G4 → YPR159W_M9_misf_G5 in the endoplasmic reticulum. YPR159W_M9_Survaliancecplx formation of misfoled protein_Yos9p_Hrd3p_Hrd1p_Usa1p_Der1p, no gene assigned.
- YPR159W_M9_misf → YPR159W_M9_misf2 in the endoplasmic reticulum. YPR159W M9 cycle accumulation, no gene assigned.
- 180 H2O + 180 ATP + YPR159W_M9_misf2 → 180 H+ + 180 phosphate + 180 ADP + YPR159W_M9_misfolding_acc in the endoplasmic reticulum. YPR159W M9 cycle accumulation sec acc kar2p complex, no gene assigned.
- YPR160W_peptide → YPR160W_folding in the cytoplasm. YPR160W folding into c, no gene assigned.
- YPR160W_folding → YPR160W_misfolding in the cytoplasm. YPR160W Misfolding, no gene assigned.
- YPR160W_misfolding → YPR160W_subunit in the cytoplasm. YPR160W Misfolding, no gene assigned.
- 1172 H2O + 1172 ATP + YPR160W_subunit → 1172 H+ + 1172 phosphate + 66 L-glutamate + 19 L-methionine + 56 L-alanine + 35 L-glutamine + 1172 ADP + 61 L-aspartate + 48 L-glycine + 40 L-arginine + 53 L-asparagine + 53 L-serine + 5 L-cysteine + 19 L-histidine + 61 L-isoleucine + 41 L-proline + 45 L-threonine + 17 L-tryptophan + 36 L-tyrosine + 83 L-leucine + 63 L-lysine + 43 L-phenylalanine + 59 L-valine in the cytoplasm. r_YPR160W_subunit_degradation, no gene assigned.
- YPR167C_peptide → YPR167C_folding in the cytoplasm. YPR167C folding into c, no gene assigned.
- YPR167C_folding → YPR167C_misfolding in the cytoplasm. YPR167C Misfolding, no gene assigned.
- YPR167C_misfolding → YPR167C_subunit in the cytoplasm. YPR167C Misfolding, no gene assigned.
- 339 H2O + 339 ATP + YPR167C_subunit → 339 H+ + 339 phosphate + 22 L-glutamate + 4 L-methionine + 15 L-alanine + 15 L-glutamine + 339 ADP + 17 L-aspartate + 13 L-glycine + 8 L-arginine + 11 L-asparagine + 13 L-serine + 2 L-cysteine + 10 L-histidine + 20 L-isoleucine + 10 L-proline + 16 L-threonine + 5 L-tryptophan + 14 L-tyrosine + 25 L-leucine + 22 L-lysine + 11 L-phenylalanine + 9 L-valine in the cytoplasm. r_YPR167C_subunit_degradation, no gene assigned.
- YPR183W_peptide → YPR183W_translocate_1 in the cytoplasm. YPR183W_Post_translation_PSTA_sec_RAC_complex, no gene assigned.
- H2O + ATP + YPR183W_translocate_1 → H+ + phosphate + ADP + YPR183W_translocate_2 in the cytoplasm. YPR183W_Post_translation_PSTA_sec_Ssa1_Ydj1_Snl1_complex, no gene assigned.
- YPR183W_translocate_2 → YPR183W_translocate_3 in the cytoplasm. YPR183W_Post_translation_PSTA_sec_SEC61SEC63C_complex, no gene assigned.
- YPR184W_peptide → YPR184W_folding in the cytoplasm. YPR184W folding into c, no gene assigned.
- YPR184W_folding → YPR184W_misfolding in the cytoplasm. YPR184W Misfolding, no gene assigned.
- YPR184W_misfolding → YPR184W_subunit in the cytoplasm. YPR184W Misfolding, no gene assigned.
- 1996 H2O + 1996 ATP + YPR184W_subunit → 1996 H+ + 1996 phosphate + 94 L-glutamate + 27 L-methionine + 84 L-alanine + 41 L-glutamine + 1996 ADP + 110 L-aspartate + 93 L-glycine + 75 L-arginine + 89 L-asparagine + 123 L-serine + 20 L-cysteine + 41 L-histidine + 96 L-isoleucine + 84 L-proline + 67 L-threonine + 27 L-tryptophan + 78 L-tyrosine + 148 L-leucine + 86 L-lysine + 70 L-phenylalanine + 84 L-valine in the cytoplasm. r_YPR184W_subunit_degradation, no gene assigned.
- YPR192W_peptide → YPR192W_translocate_1 in the cytoplasm. YPR192W_Post_translation_PSTA_sec_RAC_complex, no gene assigned.
- H2O + ATP + YPR192W_translocate_1 → H+ + phosphate + ADP + YPR192W_translocate_2 in the cytoplasm. YPR192W_Post_translation_PSTA_sec_Ssa1_Ydj1_Snl1_complex, no gene assigned.
- YPR192W_translocate_2 → YPR192W_translocate_3 in the cytoplasm. YPR192W_Post_translation_PSTA_sec_SEC61SEC63C_complex, no gene assigned.
- 1802 H2O + 901 ATP + 901 GTP + 17 Ala-tRNA(Ala) + 16 Arg-tRNA(Arg) + 16 Asn-tRNA(Asn) + 25 Asp-tRNA(Asp) + 7 Cys-tRNA(Cys) + 15 Gln-tRNA(Gln) + 20 Glu-tRNA(Glu) + 22 Gly-tRNA(Gly) + 11 His-tRNA(His) + 40 Ile-tRNA(Ile) + 58 Leu-tRNA(Leu) + 38 Lys-tRNA(Lys) + 13 Met-tRNA(Met) + 22 Phe-tRNA(Phe) + 21 Pro-tRNA(Pro) + 31 Ser-tRNA(Ser) + 17 Thr-tRNA(Thr) + 8 Trp-tRNA(Trp) + 24 Tyr-tRNA(Tyr) + 29 Val-tRNA(Val) → 1802 H+ + 1802 phosphate + 901 ADP + 901 GDP + 17 tRNA(Ala) + 16 tRNA(Arg) + 16 tRNA(Asn) + 25 tRNA(Asp) + 7 tRNA(Cys) + 15 tRNA(Gln) + 20 tRNA(Glu) + 22 tRNA(Gly) + 11 tRNA(His) + 40 tRNA(Ile) + 58 tRNA(Leu) + 38 tRNA(Lys) + 13 tRNA(Met) + 22 tRNA(Phe) + 21 tRNA(Pro) + 31 tRNA(Ser) + 17 tRNA(Thr) + 8 tRNA(Trp) + 24 tRNA(Tyr) + 29 tRNA(Val) + YBR110W_peptide in the cytoplasm. r_YBR110W_peptide_translation, no gene assigned.